A KEGG organism pathway
Organism: Azospirillum sp. B510 (Prokaryotes > Bacteria > Alphaproteobacteria > Azospirillum)
Genes are placed on KEGG's reference pathway by orthology. The organism may not use every step.
Only part of this genome's gene assignments is listed here.

## Reactions
* Benzoylacetyl-CoA => Acetyl-CoA + Benzoyl-CoA. Benzoylacetyl-CoA + CoA <=> Benzoyl-CoA + Acetyl-CoA (R05506, EC 2.3.1.16). Catalysed by acetyl-CoA acyltransferase: atoB (AZL_a10870), atoB (AZL_b02030), fadA (AZL_b02160), fadA (AZL_c00470).

The pathway described above: Ethylbenzene degradation - Azospirillum sp. B510
KEGG pathway azl00642
Class: Metabolism > Xenobiotics biodegradation and metabolism
